One subsystem of AGORA2 Prevotella histicola JCM 15637 DNF00424, a genome-scale metabolic model of Prevotella histicola JCM 15637 DNF00424, version 2.01: 18 reactions and 14 genes.
Reactions are grouped by the subsystem they have in other AGORA2 strains.

- chorismate + L-glutamine => 4-amino-4-deoxychorismate + L-glutamate in the cytoplasm. 4-amino-4-deoxychorismate synthase (EC 2.6.1.85), encoded by JCM15637_RS05450 or JCM15637_RS05450 or JCM15637_RS03815. MetaNetX MNXR30623.
- 4-amino-4-deoxychorismate => 4-Aminobenzoate + proton + Pyruvate in the cytoplasm. 4-aminobenzoate synthase (EC 4.1.3.38), encoded by JCM15637_RS03820. MetaNetX MNXR467.
- 2-Amino-4-hydroxy-6-hydroxymethyl-7,8-dihydropteridine + 4-Aminobenzoate => Dihydropteroate + Water in the cytoplasm. dihydropteroate synthase (EC 2.5.1.15), encoded by JCM15637_RS06105. MetaNetX MNXR1587.
- ATP + Dihydropteroate + L-glutamate => ADP + 7,8-Dihydrofolate + proton + hydrogenphosphate in the cytoplasm. dihydrofolate synthase (EC 6.3.2.12), encoded by JCM15637_RS05030 and JCM15637_RS05030. MetaNetX MNXR32670.
- 7,8-Dihydrofolate + Nicotinamide adenine dinucleotide phosphate <=> Folate + Nicotinamide adenine dinucleotide phosphate - reduced in the cytoplasm. dihydrofolate reductase (EC 1.5.1.3), encoded by JCM15637_RS01875. MetaNetX MNXR2269.
- 7,8-Dihydrofolate + proton + Nicotinamide adenine dinucleotide phosphate - reduced <=> Nicotinamide adenine dinucleotide phosphate + 5,6,7,8-Tetrahydrofolate in the cytoplasm. Dihydrofolate Reductase (EC 1.5.1.3), encoded by JCM15637_RS01875. Rhea 15012; KEGG R00939; MetaNetX MNXR97401.
- ATP + L-glutamate + 5,6,7,8-Tetrahydrofolate => ADP + proton + hydrogenphosphate + Tetrahydrofolyl-[Glu](2) in the cytoplasm. TetrahydrofolateL-glutamate gamma-ligase (ADP-forming) (EC 6.3.2.17), encoded by JCM15637_RS05030 and JCM15637_RS05030. MetaNetX MNXR82872.
- ATP + Formate + 5,6,7,8-Tetrahydrofolate => 10-Formyltetrahydrofolate + ADP + hydrogenphosphate in the cytoplasm. Formate-Tetrahydrofolate Ligase (EC 6.3.2.17), encoded by JCM15637_RS02340. MetaNetX MNXR2319.
- 10-Formyltetrahydrofolate + ATP + 4 L-glutamate => 10-formyltetrahydrofolate-[Glu](5) + ADP + 3 Water + proton + hydrogenphosphate in the cytoplasm. Folylpolyglutamate Synthetase (10Fthf) (EC 6.3.2.17), encoded by JCM15637_RS05030 and JCM15637_RS05030. MetaNetX MNXR81305.
- Water + 5,10-Methenyltetrahydrofolate <=> 10-Formyltetrahydrofolate + proton in the cytoplasm. Methenyltetrahydrofolate Cyclohydrolase (EC 3.5.4.9), encoded by JCM15637_RS02340 or (JCM15637_RS02705 and JCM15637_RS02705). Rhea 23703; KEGG R01655; MetaNetX MNXR101748.
- 5-Formiminotetrahydrofolate + L-glutamate <=> N-Formimidoyl-L-glutamate + proton + 5,6,7,8-Tetrahydrofolate in the cytoplasm. Glutamate formiminotransferase (EC 2.1.2.5) @ Glutamate formyltransferase, encoded by JCM15637_RS00240. MetaNetX MNXR32839.
- 2-Amino-4-hydroxy-6-hydroxymethyl-7,8-dihydropteridine diphosphate + 4-Aminobenzoate => Dihydropteroate + Diphosphate in the cytoplasm. dihydropteroate synthase (EC 2.5.1.15), encoded by JCM15637_RS06105. MetaNetX MNXR69004.
- meso-2,6-Diaminoheptanedioate + Water + Nicotinamide adenine dinucleotide phosphate <=> proton + L-2-Amino-6-oxopimelate + Nicotinamide adenine dinucleotide phosphate - reduced + Ammonium in the cytoplasm. Meso-diaminopimelate D-dehydrogenase (EC 1.4.1.16), encoded by JCM15637_RS06305. MetaNetX MNXR93769.
- Dihydroneopterin => 2-Amino-4-hydroxy-6-hydroxymethyl-7,8-dihydropteridine + glycolaldehyde in the cytoplasm. dihydroneopterin aldolase (EC 4.1.2.25), encoded by JCM15637_RS07705. MetaNetX MNXR1567.
- 2-Amino-4-hydroxy-6-hydroxymethyl-7,8-dihydropteridine + ATP => 2-Amino-4-hydroxy-6-hydroxymethyl-7,8-dihydropteridine diphosphate + AMP + proton in the cytoplasm. 2-amino-4-hydroxy-6-hydroxymethyldihydropteridine diphosphokinase (EC 2.7.6.3), encoded by JCM15637_RS07580. MetaNetX MNXR55638.
- 5-formyltetrahydrofolate(2-) + ATP => ADP + 5,10-Methenyltetrahydrofolate + hydrogenphosphate in the cytoplasm. 5-Formethyltetrahydrofolate Cyclo-Ligase (EC 6.3.3.2), encoded by JCM15637_RS09600. Rhea 10491; KEGG R02301; MetaNetX MNXR99668.
- 5,10-Methylenetetrahydrofolate + Nicotinamide adenine dinucleotide phosphate <=> 5,10-Methenyltetrahydrofolate + Nicotinamide adenine dinucleotide phosphate - reduced in the cytoplasm. Methylenetetrahydrofolate Dehydrogenase (NADP) (EC 1.5.1.5), encoded by JCM15637_RS02705 and JCM15637_RS02705. Rhea 22815; KEGG R01220; MetaNetX MNXR101749.
- 5-Methyltetrahydrofolate + Nicotinamide adenine dinucleotide phosphate <=> 2 proton + 5,10-Methylenetetrahydrofolate + Nicotinamide adenine dinucleotide phosphate - reduced in the cytoplasm. methylenetetrahydrofolate reductase NADPH2 (EC 1.5.1.20), encoded by JCM15637_RS10965. MetaNetX MNXR3645.

Subsystem: Folate metabolism